One subsystem of AGORA2 Klebsiella pneumoniae subsp pneumoniae WGLW1, a genome-scale metabolic model of Klebsiella pneumoniae subsp pneumoniae WGLW1, version 2.01: 17 reactions and 47 genes.
Reactions are grouped by the subsystem they have in other AGORA2 strains.

1. 2-Hydroxy-3-oxoadipate glyoxylate-lyase (carboxylating)
   2-Hydroxy-3-oxoadipate + CO2 ⇌ 2-Oxoglutarate + glyoxylate + H+  (cytoplasm)
   Genes: WP_004175015.1 or HMPREF1305_RS17970

2. Glyoxylate Oxidase
   glyoxylate + H2O + NAD+ → 2 H+ + NADH + oxalate(2-)  (cytoplasm)
   Genes: WP_004176383.1 or WP_002915818.1 or WP_002901243.1 or WP_004176352.1 or WP_004176989.1 or WP_004176561.1 or HMPREF1305_RS07340 or HMPREF1305_RS21435 or WP_004174747.1 or WP_004174435.1 or HMPREF1305_RS19530 or WP_004174893.1
   MetaNetX MNXR100304

3. Glyoxylate synthase, reversible, EC 2.3.3.9
   CoA + H+ + L-malate ⇌ Acetyl-CoA + glyoxylate + H2O  (cytoplasm)
   Genes: HMPREF1305_RS01895
   MetaNetX MNXR3388

4. N,N-Dimethylformamide amidohydrolase
   DMF|N,N-Dimethylmethanamide|N,N-Dimethylformamide + H2O ⇌ Dimethylamine + Formate  (cytoplasm)
   Genes: HMPREF1305_RS09500

5. Formate Dehydrogenase, EC 1.2.1.2
   Formate + NAD+ → CO2 + NADH  (cytoplasm)
   Genes: HMPREF1305_RS13485 or HMPREF1305_RS13495 or HMPREF1305_RS13500 or HMPREF1305_RS13490 or HMPREF1305_RS13300 or HMPREF1305_RS00970 or HMPREF1305_RS00965 or HMPREF1305_RS00955 or HMPREF1305_RS00960 or HMPREF1305_RS00975
   Rhea 15988; KEGG R00519; MetaNetX MNXR99475

6. formamidase, EC 3.5.1.49
   Formamide + H2O → Formate + Ammonium  (cytoplasm)

7. Glycolaldehyde Dehydrogenase, EC 1.2.1.21
   glycolaldehyde + H2O + NAD+ → glycolate + 2 H+ + NADH  (cytoplasm)
   Genes: HMPREF1305_RS11670
   Rhea 20004; KEGG R01333; MetaNetX MNXR100060

8. Glycoaldehyde:CO2 ligase, EC 4.1.1.40
   CO2 + glycolaldehyde → H+ + 3-hydroxypyruvate  (cytoplasm)
   Genes: WP_002916291.1 or WP_004143067.1 or HMPREF1305_RS01175 or HMPREF1305_RS11885 or WP_004177988.1 or HMPREF1305_RS21135 or HMPREF1305_RS12405
   MetaNetX MNXR3013

9. hydroxypyruvate isomerase, EC 5.3.1.22
   3-hydroxypyruvate ⇌ 2-Hydroxy-3-oxopropanoate  (cytoplasm)
   Genes: HMPREF1305_RS12150
   MetaNetX MNXR3014

10. tartronate semialdehyde reductase irreversible
   2-Hydroxy-3-oxopropanoate + H+ + NADH → D-glycerate + NAD+  (cytoplasm)
   Genes: WP_002917952.1 or HMPREF1305_RS22575 or HMPREF1305_RS22575 or WP_002917952.1

11. Glycerate Kinase, EC 2.7.1.165, 2.7.1.31
   ATP + D-glycerate → D-Glycerate 2-phosphate + ADP + H+  (cytoplasm)
   Genes: WP_002907739.1 or HMPREF1305_RS18490 or HMPREF1305_RS14030
   KEGG R08572; MetaNetX MNXR100329

12. (R,R)-tartrate carboxy-lyase (D-glycerate-forming), EC 4.1.1.73
   H+ + L-tartrate ⇌ CO2 + D-glycerate  (cytoplasm)
   Genes: HMPREF1305_RS09720 and HMPREF1305_RS09720
   MetaNetX MNXR93735

13. tartronate semialdehyde reductase, NADP, EC 1.1.1.60
   2-Hydroxy-3-oxopropanoate + H+ + NADPH ⇌ D-glycerate + NADP+  (cytoplasm)
   Genes: HMPREF1305_RS22575 or WP_002917952.1 or HMPREF1305_RS22575 or WP_002917952.1
   MetaNetX MNXR6034

14. lacaldehyde reductase (S-propane-1,2-diol forming), EC 1.1.1.77
   H+ + (S)-lactaldehyde + NADH ⇌ (S)-propane-1,2-diol + NAD+  (cytoplasm)
   Genes: WP_004174614.1 or HMPREF1305_RS20400 or WP_002882871.1 or HMPREF1305_RS20400 or WP_002882871.1 or WP_004174614.1
   Rhea 15936; KEGG R02258; MetaNetX MNXR95714

15. Phosphoglycolate Phosphatase, EC 3.1.3.18
   2-phosphonatoglycolate(3-) + H2O → glycolate + phosphate  (cytoplasm)
   Genes: HMPREF1305_RS23615 or WP_002920257.1
   MetaNetX MNXR4193

16. tartrate dehydrogenase, EC 1.1.1.93
   NAD+ + L-tartrate ⇌ H+ + NADH + Oxaloglycolate  (cytoplasm)
   Genes: (HMPREF1305_RS09720 and HMPREF1305_RS09720) or HMPREF1305_RS09720 or WP_004176619.1
   MetaNetX MNXR93883

17. meso-Tartaric acid:NAD+ oxidoreductase, EC 1.1.1.93
   NAD+ + meso-Tartrate ⇌ H+ + NADH + Oxaloglycolate  (cytoplasm)
   Genes: (HMPREF1305_RS09720 and HMPREF1305_RS09720) or WP_004176619.1 or HMPREF1305_RS09720
   MetaNetX MNXR7120

Genes: WP_004175015.1, HMPREF1305_RS17970, HMPREF1305_RS09500, HMPREF1305_RS13485, HMPREF1305_RS13495, HMPREF1305_RS13500, HMPREF1305_RS13490, HMPREF1305_RS13300, HMPREF1305_RS00970, HMPREF1305_RS00965, HMPREF1305_RS00955, HMPREF1305_RS00960, HMPREF1305_RS00975, HMPREF1305_RS11670, WP_002916291.1, WP_004143067.1, HMPREF1305_RS01175, HMPREF1305_RS11885, WP_004177988.1, HMPREF1305_RS21135, HMPREF1305_RS12405, WP_004176383.1, WP_002915818.1, WP_002901243.1, WP_004176352.1, WP_004176989.1, WP_004176561.1, HMPREF1305_RS07340, HMPREF1305_RS21435, WP_004174747.1, WP_004174435.1, HMPREF1305_RS19530, WP_004174893.1, HMPREF1305_RS01895, WP_002907739.1, HMPREF1305_RS18490, HMPREF1305_RS14030, HMPREF1305_RS12150, WP_004174614.1, HMPREF1305_RS20400, WP_002882871.1, HMPREF1305_RS23615, WP_002920257.1, HMPREF1305_RS09720, WP_004176619.1, WP_002917952.1, HMPREF1305_RS22575

Subsystem: Glyoxylate and dicarboxylate metabolism